AGORA2 Helicobacter pylori GAM250AFi, a genome-scale metabolic model of Helicobacter pylori GAM250AFi: subsystems with one or two reactions
Reactions are grouped by the subsystem they have in other AGORA2 strains.

1. 2-Dehydro-3-deoxy-L-arabinonate hydro-lyase, EC 4.2.1.43
   2-Dehydro-3-deoxy-L-pentonate → 2,5-Dioxopentanoate + H2O  (cytoplasm)
   Genes: HMPREF1411_RS09620 or WP_001950250.1
Subsystem: Ascorbate and aldarate metabolism

1. 4-oxalocrotonate tautomerase, EC 5.3.2.6
   2-Hydroxymuconate ⇌ 4-Oxalocrotonate  (cytoplasm)
   Genes: HMPREF1411_RS04580
Subsystem: Benzoate degradation

1. 2-hydroxyglutarate dehydrogenase, EC 1.1.99.2
   2-Oxoglutarate + H+ + NADH ⇌ 2-hydroxyglutarate + NAD+  (cytoplasm)
   Genes: HMPREF1411_RS09345 or WP_000285060.1
Subsystem: Butanoate metabolism

1. 3-Hydroxypropionyl-CoA hydro-lyase
   3-hydroxypropanoyl-CoA(4-) ⇌ H2O + acryloyl-CoA(4-)  (cytoplasm)
   Genes: WP_001949200.1 or HMPREF1411_RS02905
Subsystem: Carbon fixation pathways in prokaryotes

1. UDP-apiose:apigenin 7-O-beta-D-glucoside 2-O-beta-D-apiofuranosyltransferase
   Apigenin 7-O-beta-D-glucoside + UDP-apiose ⇌ Apigenin 7-O-[beta-D-apiosyl-(1->2)-beta-D-glucoside] + H+ + UDP  (cytoplasm)
   Genes: HMPREF1411_RS07480
Subsystem: Plant polysaccharide degradation

1. biuret amidohydrolase
   Biuret + H2O ⇌ Allophanate + Ammonium  (cytoplasm)
   Genes: HMPREF1411_RS07165 or WP_001949865.1
2. Biuret amidohydrolase
   Biuret + H2O + H+ ⇌ CO2 + Ammonium + Urea  (cytoplasm)
   Genes: WP_001949865.1 or HMPREF1411_RS07165
Subsystem: Atrazine degradation

1. Benzamide diffusion extracellular to periplasm
   Benzamide [extracellular] ⇌ Benzamide [periplasm]
Subsystem: Transport, extracellular

1. (3S)-citryl-CoA oxaloacetate-lyase (acetyl-CoA-forming)
   (3S)-Citryl-CoA ⇌ Acetyl-CoA + H+ + Oxaloacetate  (cytoplasm)
   Genes: WP_033587475.1 or HMPREF1411_RS07540
Subsystem: C5-branched dibasic acid metabolism

1. Diphosphomevalonate Decarboxylase, Cytosol
   (R)-5-Diphosphomevalonate + ATP → ADP + CO2 + Isopentenyl diphosphate + phosphate  (cytoplasm)
   Genes: WP_025448487.1
2. (2E,6E)-farnesyl-diphosphate diphosphate-lyase(alpha-farnesene-forming)
   Farnesyl diphosphate ⇌ alpha-Farnesene + Diphosphate  (cytoplasm)
   Genes: HMPREF1411_RS02570 or WP_001949142.1
Subsystem: Squalene and cholesterol synthesis

1. alpha,beta-Dihydroxyethyl-TPP:formaldehyde glycolaldehydetransferase
   alpha,beta-Dihydroxyethyl-ThDP + formaldehyde ⇌ glycerone + H+ + Thiamine diphosphate  (cytoplasm)
   Genes: WP_025448468.1
2. D-Xylulose-5-phosphate:formaldehyde glycolaldehydetransferase
   formaldehyde + D-xylulose 5-phosphate(2-) ⇌ glycerone + Glyceraldehyde 3-phosphate  (cytoplasm)
   Genes: WP_025448468.1
Subsystem: Methane metabolism

1. Glycodeoxycholate hydrolysis by bile salt hydrolase (EC 3.5.1.24), periplasmatic
   Glycodeoxycholic Acid + H2O → deoxycholic acid + Glycine + H+  (periplasm)
2. Taurodeoxycholate hydrolysis by bile salt hydrolase (EC 3.5.1.24), periplasmatic
   H2O + Taurodeoxycholic acid → deoxycholic acid + Taurine  (periplasm)
Subsystem: Bile acid metabolism

1. glutamyl-tRNA reductase, EC 1.2.1.70
   L-Glutamyl-tRNA(Glu) + H+ + NADPH → L-Glutamate 1-semialdehyde + NADP+ + tRNA (Glu)  (cytoplasm)
   Genes: HMPREF1411_RS07270 or WP_001949882.1
2. Glutamyl-tRNA synthetase, EC 6.1.1.17
   ATP + L-glutamate + tRNA (Glu) → AMP + L-Glutamyl-tRNA(Glu) + Diphosphate  (cytoplasm)
   Genes: HMPREF1411_RS08305
Subsystem: tRNA Charging

1. geranial:NAD+ oxidoreductase
   H2O + NAD+ + trans-Citral ⇌ Geranic acid + 2 H+ + NADH  (cytoplasm)
   Genes: WP_001949375.1 or HMPREF1411_RS03955
Subsystem: Geraniol degradation

1. Sphingomyelin Phosphodiesterase, EC 3.1.4.12
   H2O + sphingomyelin betaine → choline phosphate(1-) + N-acylsphingosine + H+  (cytoplasm)
   Genes: HMPREF1411_RS09305
Subsystem: Sphingolipid metabolism

1. Cystathionine Gamma-Lyase, EC 4.4.1.1
   H2O + selenomethionine ⇌ 2-Oxobutanoate + Methaneselenol + Ammonium  (cytoplasm)
   Genes: 1159039.3.890.peg
2. Selanocystathionine Beta-Synthase, EC 4.2.1.22
   Selenohomocysteine + L-serine → H2O + Selenocystathionine  (cytoplasm)
   Genes: HMPREF1411_RS09290
Subsystem: Selenoamino acid metabolism

1. 3-Sulfoalanine Carboxy-Lyase, EC 4.1.1.15, 4.1.1.29
   L-cysteate(1-) + H+ → CO2 + Taurine  (cytoplasm)
   Genes: HMPREF1411_RS02935 or WP_001949206.1
2. L-arginine:taurine amidinotransferase
   L-arginine + Taurine ⇌ Ornithine + Taurocyamine  (cytoplasm)
   Genes: WP_001950121.1 or HMPREF1411_RS08860
Subsystem: Taurine and hypotaurine metabolism

1. [Protein]-L-serine epimerase
   Protein serine ⇌ [Protein]-D-serine  (cytoplasm)
   Genes: HMPREF1411_RS05090 or WP_001949535.1
2. ATP:protein-L-histidine N(pi)-phosphotransferase
   ATP + Protein histidine → ADP + H+ + Protein N-pros-phosphohistidine  (cytoplasm)
   Genes: HMPREF1411_RS08625 or WP_025448430.1
Subsystem: Histone phosphorylation

1. cis-2-Methyl-5-isopropylhexa-2,5-dienal dehydrogenase
   cis-2-Methyl-5-isopropylhexa-2,5-dienal + H2O + NAD+ ⇌ cis-2-Methyl-5-isopropylhexa-2,5-dienoic acid + 2 H+ + NADH  (cytoplasm)
   Genes: HMPREF1411_RS03955 or WP_001949375.1
2. trans-2-Methyl-5-isopropylhexa-2,5-dienal dehydrogenase
   H2O + NAD+ + trans-2-Methyl-5-isopropylhexa-2,5-dienal ⇌ 2 H+ + NADH + trans-2-Methyl-5-isopropylhexa-2,5-dienoic acid  (cytoplasm)
   Genes: HMPREF1411_RS03955 or WP_001949375.1
Subsystem: Limonene and pinene degradation

1. Spore photoproduct lyase (EC 4.1.99.-)
   2-Methylnaphthalene + Fumarate → Naphthyl-2-methyl-succinic acid  (cytoplasm)
   Genes: WP_001949858.1
Subsystem: Naphthalene degradation

1. (Z)-phenylacetaldehyde-oxime hydro-lyase
   (Z)-Phenylacetaldehyde oxime ⇌ Benzyl cyanide + H2O  (cytoplasm)
   Genes: HMPREF1411_RS02300 or WP_001949094.1
Subsystem: Cyanoamino acid metabolism

1. Inorganic Diphosphatase, EC 3.6.1.1
   H2O + Diphosphate → H+ + 2 phosphate  (cytoplasm)
   Genes: WP_001047374.1 or HMPREF1411_RS05435
Subsystem: Oxidative phosphorylation

1. S-Adenosyl-L-methionine:unsaturated-phospholipid methyltransferase
   S-Adenosyl-L-methionine + Phospholipid olefinic fatty acid ⇌ S-Adenosyl-L-homocysteine + H+ + Phospholipid methylene fatty acid  (cytoplasm)
   Genes: HMPREF1411_RS08920
Subsystem: Isoquinoline alkaloid biosynthesis

1. Trimetaphosphate hydrolase
   H2O + Trimetaphosphate ⇌ H+ + triphosphate(5-)  (cytoplasm)
   Genes: WP_001949806.1
2. Peptide-methionine thioredoxin-disulfide S-oxidoreductase
   H2O + Peptide-L-methionine + Oxidized thioredoxin ⇌ Peptide-L-methionine (R)-S-oxide + Reduced thioredoxin  (cytoplasm)
   Genes: HMPREF1411_RS06650
Subsystem: Others

1. Isocitrate:NADP+ Oxidoreductase (Decarboxylating) Ec:1.1.1.42
   Isocitrate + NADP+ ⇌ oxalatosuccinate(3-) + H+ + NADPH  (cytoplasm)
   Genes: HMPREF1411_RS09700
2. Oxalosuccinate:NADP+ Oxidoreductase (Decarboxylating) Ec:1.1.1.42
   oxalatosuccinate(3-) + H+ → 2-Oxoglutarate + CO2  (cytoplasm)
   Genes: HMPREF1411_RS09700
Subsystem: Unassigned

1. ATP:Pantothenate 4-Phosphotransferase, EC 2.7.1.33
   N-[(R)-pantothenoyl]-L-cysteinate + ATP ⇌ N-((R)-4-Phosphopantothenoyl)-L-cysteine + ADP + H+  (cytoplasm)
   Genes: WP_001949809.1
Subsystem: CoA catabolism

1. Alcohol Dehydrogenase Bile Acid Biosynthesis
   NAD+ + 5beta-cholestane-3alpha,7alpha,26-triol ⇌ H+ + NADH + 3alpha,7alpha-dihydroxy-5beta-cholestan-26-al  (cytoplasm)
   Genes: HMPREF1411_RS02925 or WP_025448456.1 or HMPREF1411_RS06055
Subsystem: Bile acid synthesis